Lysine biosynthesis in an organism or community that the file does not name
Subsystem of draftMeliloti (diCenzo-GC/Tn-Core), a genome-scale metabolic model of an organism or community that the file does not name. It holds 10 reactions and 7 genes.
The model file names no subsystems; reactions are grouped by the subsystem or pathway that their identifiers have in BiGG, VMH, KEGG or MetaCyc, so a group may be only a fragment of its pathway.

reaction | equation | compartment | EC | gene rule | PMID
rxn01423_c0: L-2-Aminoadipate:2-oxoglutarate aminotransferase | 2-Oxoglutarate + L-2-Aminoadipate ⇌ L-Glutamate + 2-Oxoadipate | cytosol | 2.6.1.39 | smc04323 | -
rxn01972_c0: N6-Acetyl-LL-2,6-diaminoheptanedioate amidohydrolase | H2O + N-acetyl-LL-2,6-diaminopimelate ⇌ Acetate + LL-2,6-Diaminopimelate | cytosol | 3.5.1.47 | smc00682 | -
rxn01974_c0: LL-2,6-Diaminoheptanedioate 2-epimerase | LL-2,6-Diaminopimelate ⇌ meso-2,6-Diaminopimelate | cytosol | 5.1.1.7 | smc03856 | -
rxn02011_c0: UDP N acetylmuramoyl L alanyl D glutamate L meso 2 6 diaminoheptanedioate gamma ligase ADP forming | ATP + meso-2,6-Diaminopimelate + UDP-N-acetylmuramoyl-L-alanyl-D-glutamate → H+ + ADP + Phosphate + UDP-N-acetylmuramoyl-L-alanyl-D-gamma-glutamyl-meso-2-6-diaminopimelate | cytosol | 6.3.2.13 | smc01861 | -
rxn03164_c0: UDP N acetylmuramoyl L alanyl D glutamyl meso 2 6 diaminoheptanedioate D alanyl D alanine ligaseADP forming | ATP + UDP-N-acetylmuramoyl-L-alanyl-D-gamma-glutamyl-meso-2-6-diaminopimelate + Ala-Ala → H+ + ADP + Phosphate + UDP-N-acetylmuramoyl-L-alanyl-D-glutamyl-6-carboxy-L-lysyl-D-alanyl- D-alanine | cytosol | 6.3.2.10, 6.3.2.15 | unknown gene | -
rxn00313_c0: meso 2 6 diaminoheptanedioate carboxy lyase L lysine forming | H+ + meso-2,6-Diaminopimelate → CO2 + L-Lysine | cytosol | 4.1.1.20 | smc00723 | -
rxn01973_c0: N-Succinyl-LL-2,6-diaminoheptanedioate amidohydrolase | H2O + N-Succinyl-L-2,6-diaminopimelate ⇌ Succinate + LL-2,6-Diaminopimelate | cytosol | 3.5.1.18 | smc01096 | -
rxn03012_c0: rxn03012 | L-2-Amino-6-oxopimelate → H+ + H2O + tetrahydrodipicolinate | cytosol | 3.5.99.- | unknown gene | -
rxn03031_c0: Succinyl CoA 2 3 4 5 tetrahydropyridine 2 6 dicarboxylate N succinyltransferase | CoA + N-Succinyl-L-2-amino-6-oxopimelate → H2O + Succinyl-CoA + tetrahydrodipicolinate | cytosol | 2.3.1.117 | smc01732 or smc01732 | -
rxn02929_c0: 2,3,4,5-Tetrahydrodipicolinate:NADP+ oxidoreductase | H+ + NADPH + Dihydrodipicolinate → NADP + tetrahydrodipicolinate | cytosol | 1.3.1.26 | unknown gene | -

Genes: smc03856, smc04323, smc00682, smc01861, smc00723, smc01732, smc01096